Biosynthesis of amino acids - Lelliottia amnigena
KEGG pathway laz01230
Organism: Lelliottia amnigena (Prokaryotes > Bacteria > Enterobacteria > Lelliottia)
Projected from a reference pathway through KEGG orthologs, so not all of it need apply to this organism.
Class: Pathway map

This map presents a modular architecture of the biosynthesis pathways of twenty amino acids, which may be viewed as consisting of the core part and its extensions. The core part is the KEGG module for conversion of three-carbon compounds from glyceraldehyde-3P to pyruvate, together with the pathways around serine and glycine. This KEGG module is the most conserved one in the KEGG MODULE database and is found in almost all the completely sequenced genomes. The extensions are the pathways containing the reaction modules RM001, RM033, RM032, and RM002 for biosynthesis of branched-chain amino acids (left) and basic amino acids (bottom), and the pathways for biosynthesis of histidine and aromatic amino acids (top right). It is interesting to note that the so-called essential amino acids that cannot be synthesized in human and other organisms generally appear in these extensions. Furthermore, the bottom extension of basic amino acids appears to be most divergent containing multiple pathways for lysine biosynthesis and multiple gene sets for arginine biosynthesis.

Valine/isoleucine biosynthesis, pyruvate => valine / 2-oxobutanoate => isoleucine (module M00019, complete in this genome):
1) Pyruvate => (S)-2-Acetolactate. (S)-2-Acetolactate + CO2 <=> 2 Pyruvate (R00226, EC 2.2.1.6). Catalysed by acetolactate synthase I/II/III large subunit: A8A57_00370, A8A57_03595, A8A57_10160, A8A57_17370, A8A57_20900; acetolactate synthase I/III small subunit: A8A57_00375, A8A57_03600; acetolactate synthase II small subunit: A8A57_20895.
2) (S)-2-Acetolactate <=> 3-Hydroxy-3-methyl-2-oxobutanoic acid (R05071, EC 1.1.1.86). Catalysed by ketol-acid reductoisomerase: A8A57_20870.
3) 3-Hydroxy-3-methyl-2-oxobutanoic acid => (R)-2,3-Dihydroxy-3-methylbutanoate. (R)-2,3-Dihydroxy-3-methylbutanoate + NADP+ <=> 3-Hydroxy-3-methyl-2-oxobutanoic acid + NADPH + H+ (R04440, EC 1.1.1.86). Catalysed by ketol-acid reductoisomerase: A8A57_20870.
  Alternative to steps 2-3: (S)-2-Acetolactate => (R)-2,3-Dihydroxy-3-methylbutanoate. (R)-2,3-Dihydroxy-3-methylbutanoate + NADP+ <=> (S)-2-Acetolactate + NADPH + H+ (R04439, EC 1.1.1.86). Catalysed by ketol-acid reductoisomerase: A8A57_20870.
4) (R)-2,3-Dihydroxy-3-methylbutanoate => 3-Methyl-2-oxobutanoic acid. (R)-2,3-Dihydroxy-3-methylbutanoate <=> 3-Methyl-2-oxobutanoic acid + H2O (R04441, EC 4.2.1.9). Catalysed by dihydroxy-acid dehydratase: A8A57_20885.
5) 3-Methyl-2-oxobutanoic acid <=> L-Valine. L-Valine + 2-Oxoglutarate <=> 3-Methyl-2-oxobutanoic acid + L-Glutamate (R01214, EC 2.6.1.42). Catalysed by branched-chain amino acid aminotransferase: A8A57_20890.
6) New starting compound: 2-Oxobutanoate => (S)-2-Aceto-2-hydroxybutanoate. Pyruvate + 2-Oxobutanoate <=> (S)-2-Aceto-2-hydroxybutanoate + CO2 (R08648, EC 2.2.1.6). Catalysed by acetolactate synthase I/II/III large subunit: A8A57_00370, A8A57_03595, A8A57_10160, A8A57_17370, A8A57_20900; acetolactate synthase I/III small subunit: A8A57_00375, A8A57_03600; acetolactate synthase II small subunit: A8A57_20895.
7) (S)-2-Aceto-2-hydroxybutanoate <=> (R)-3-Hydroxy-3-methyl-2-oxopentanoate (R05069, EC 1.1.1.86). Catalysed by ketol-acid reductoisomerase: A8A57_20870.
8) (R)-3-Hydroxy-3-methyl-2-oxopentanoate => (R)-2,3-Dihydroxy-3-methylpentanoate. (R)-2,3-Dihydroxy-3-methylpentanoate + NADP+ <=> (R)-3-Hydroxy-3-methyl-2-oxopentanoate + NADPH + H+ (R05068, EC 1.1.1.86). Catalysed by ketol-acid reductoisomerase: A8A57_20870.
9) (R)-2,3-Dihydroxy-3-methylpentanoate => (S)-3-Methyl-2-oxopentanoic acid. (R)-2,3-Dihydroxy-3-methylpentanoate <=> (S)-3-Methyl-2-oxopentanoic acid + H2O (R05070, EC 4.2.1.9). Catalysed by dihydroxy-acid dehydratase: A8A57_20885.
10) (S)-3-Methyl-2-oxopentanoic acid <=> L-Isoleucine. L-Isoleucine + 2-Oxoglutarate <=> (S)-3-Methyl-2-oxopentanoic acid + L-Glutamate (R02199, EC 2.6.1.42). Catalysed by branched-chain amino acid aminotransferase: A8A57_20890.

Lysine biosynthesis, succinyl-DAP pathway, aspartate => lysine (module M00016, complete in this genome):
1) L-Aspartate => 4-Phospho-L-aspartate. ATP + L-Aspartate <=> ADP + 4-Phospho-L-aspartate (R00480, EC 2.7.2.4). Catalysed by aspartate kinase: A8A57_01370; bifunctional aspartokinase / homoserine dehydrogenase 1: A8A57_03255; bifunctional aspartokinase / homoserine dehydrogenase 2: metL (A8A57_21030).
2) 4-Phospho-L-aspartate => L-Aspartate 4-semialdehyde. L-Aspartate 4-semialdehyde + Orthophosphate + NADP+ <=> 4-Phospho-L-aspartate + NADPH + H+ (R02291, EC 1.2.1.11). Catalysed by aspartate-semialdehyde dehydrogenase: A8A57_19985.
3) L-Aspartate 4-semialdehyde => (2S,4S)-4-Hydroxy-2,3,4,5-tetrahydrodipicolinate. L-Aspartate 4-semialdehyde + Pyruvate <=> (2S,4S)-4-Hydroxy-2,3,4,5-tetrahydrodipicolinate + H2O (R10147, EC 4.3.3.7). Catalysed by 4-hydroxy-tetrahydrodipicolinate synthase: A8A57_11445, A8A57_15350.
4) (2S,4S)-4-Hydroxy-2,3,4,5-tetrahydrodipicolinate => 2,3,4,5-Tetrahydrodipicolinate. 2,3,4,5-Tetrahydrodipicolinate + NAD+ + H2O <=> (2S,4S)-4-Hydroxy-2,3,4,5-tetrahydrodipicolinate + NADH + H+ (R04198, EC 1.17.1.8). Catalysed by 4-hydroxy-tetrahydrodipicolinate reductase: A8A57_03425. Alternatively: 2,3,4,5-Tetrahydrodipicolinate + NADP+ + H2O <=> (2S,4S)-4-Hydroxy-2,3,4,5-tetrahydrodipicolinate + NADPH + H+ (R04199, EC 1.17.1.8). Catalysed by 4-hydroxy-tetrahydrodipicolinate reductase: A8A57_03425.
5) 2,3,4,5-Tetrahydrodipicolinate => N-Succinyl-2-L-amino-6-oxoheptanedioate. Succinyl-CoA + 2,3,4,5-Tetrahydrodipicolinate + H2O <=> CoA + N-Succinyl-2-L-amino-6-oxoheptanedioate (R04365, EC 2.3.1.117). Catalysed by 2,3,4,5-tetrahydropyridine-2,6-dicarboxylate N-succinyltransferase: A8A57_04015.
6) N-Succinyl-2-L-amino-6-oxoheptanedioate => N-Succinyl-LL-2,6-diaminoheptanedioate. N-Succinyl-LL-2,6-diaminoheptanedioate + 2-Oxoglutarate <=> N-Succinyl-2-L-amino-6-oxoheptanedioate + L-Glutamate (R04475, EC 2.6.1.17). Catalysed by acetylornithine/N-succinyldiaminopimelate aminotransferase: A8A57_19705.
7) N-Succinyl-LL-2,6-diaminoheptanedioate => LL-2,6-Diaminoheptanedioate. N-Succinyl-LL-2,6-diaminoheptanedioate + H2O <=> Succinate + LL-2,6-Diaminoheptanedioate (R02734, EC 3.5.1.18). Catalysed by succinyl-diaminopimelate desuccinylase: A8A57_15315.
8) LL-2,6-Diaminoheptanedioate <=> meso-2,6-Diaminoheptanedioate (R02735, EC 5.1.1.7). Catalysed by diaminopimelate epimerase: A8A57_20725.
9) meso-2,6-Diaminoheptanedioate => L-Lysine. meso-2,6-Diaminoheptanedioate <=> L-Lysine + CO2 (R00451, EC 4.1.1.20). Catalysed by diaminopimelate decarboxylase: A8A57_17040.

Methionine biosynthesis, aspartate => homoserine => methionine (module M00017, complete in this genome):
1) L-Aspartate => 4-Phospho-L-aspartate. Reaction R00480 (A8A57_01370, A8A57_03255, metL), as in step 1 of module M00016.
2) 4-Phospho-L-aspartate => L-Aspartate 4-semialdehyde. Reaction R02291 (A8A57_19985), as in step 2 of module M00016.
3) L-Aspartate 4-semialdehyde => L-Homoserine. L-Homoserine + NAD+ <=> L-Aspartate 4-semialdehyde + NADH + H+ (R01773, EC 1.1.1.3). Catalysed by bifunctional aspartokinase / homoserine dehydrogenase 1: A8A57_03255; bifunctional aspartokinase / homoserine dehydrogenase 2: metL. Alternatively: L-Homoserine + NADP+ <=> L-Aspartate 4-semialdehyde + NADPH + H+ (R01775, EC 1.1.1.3). Catalysed by bifunctional aspartokinase / homoserine dehydrogenase 1: A8A57_03255; bifunctional aspartokinase / homoserine dehydrogenase 2: metL.
4) L-Homoserine => O-Succinyl-L-homoserine. Succinyl-CoA + L-Homoserine <=> CoA + O-Succinyl-L-homoserine (R01777, EC 2.3.1.46). Catalysed by homoserine O-succinyltransferase/O-acetyltransferase: A8A57_01320.
5) O-Succinyl-L-homoserine => L-Cystathionine. O-Succinyl-L-homoserine + L-Cysteine <=> L-Cystathionine + Succinate (R03260, EC 2.5.1.48). Catalysed by cystathionine gamma-synthase: A8A57_21035.
6) From the product of step 3: L-Homoserine => O-Phospho-L-homoserine. ATP + L-Homoserine <=> ADP + O-Phospho-L-homoserine (R01771, EC 2.7.1.39). Catalysed by homoserine kinase: A8A57_03260.
7) O-Phospho-L-homoserine => L-Cystathionine. Reaction R13363. No gene is listed for this step.
8) L-Cystathionine => L-Homocysteine. L-Cystathionine + H2O <=> L-Homocysteine + Ammonia + Pyruvate (R01286, EC 4.4.1.13). Catalysed by cysteine-S-conjugate beta-lyase: A8A57_17910; cysteine-S-conjugate beta-lyase: A8A57_09610.
9) L-Homocysteine => L-Methionine. 5-Methyltetrahydrofolate + L-Homocysteine <=> Tetrahydrofolate + L-Methionine (R00946, EC 2.1.1.13). Catalysed by 5-methyltetrahydrofolate--homocysteine methyltransferase: A8A57_01345. Alternatively: 5-Methyltetrahydropteroyltri-L-glutamate + L-Homocysteine <=> Tetrahydropteroyltri-L-glutamate + L-Methionine (R04405, EC 2.1.1.14). Catalysed by 5-methyltetrahydropteroyltriglutamate--homocysteine methyltransferase: A8A57_20645.

Histidine biosynthesis, PRPP => histidine (module M00026, complete in this genome):
1) 5-Phospho-alpha-D-ribose 1-diphosphate => 1-(5-Phospho-D-ribosyl)-ATP. 1-(5-Phospho-D-ribosyl)-ATP + Diphosphate <=> ATP + 5-Phospho-alpha-D-ribose 1-diphosphate (R01071, EC 2.4.2.17). Catalysed by ATP phosphoribosyltransferase: A8A57_13685.
2) 1-(5-Phospho-D-ribosyl)-ATP => Phosphoribosyl-AMP. 1-(5-Phospho-D-ribosyl)-ATP + H2O <=> Phosphoribosyl-AMP + Diphosphate (R04035, EC 3.6.1.31). Catalysed by phosphoribosyl-AMP cyclohydrolase / phosphoribosyl-ATP pyrophosphohydrolase: A8A57_13720.
3) Phosphoribosyl-AMP => 5-(5-Phospho-D-ribosylaminoformimino)-1-(5-phosphoribosyl)-imidazole-4-carboxamide. Phosphoribosyl-AMP + H2O <=> 5-(5-Phospho-D-ribosylaminoformimino)-1-(5-phosphoribosyl)-imidazole-4-carboxamide (R04037, EC 3.5.4.19). Catalysed by phosphoribosyl-AMP cyclohydrolase / phosphoribosyl-ATP pyrophosphohydrolase: A8A57_13720.
4) 5-(5-Phospho-D-ribosylaminoformimino)-1-(5-phosphoribosyl)-imidazole-4-carboxamide <=> N-(5'-Phospho-D-1'-ribulosylformimino)-5-amino-1-(5''-phospho-D-ribosyl)-4-imidazolecarboxamide (R04640, EC 5.3.1.16). Catalysed by phosphoribosylformimino-5-aminoimidazole carboxamide ribotide isomerase: A8A57_13710.
5) N-(5'-Phospho-D-1'-ribulosylformimino)-5-amino-1-(5''-phospho-D-ribosyl)-4-imidazolecarboxamide => D-erythro-1-(Imidazol-4-yl)glycerol 3-phosphate. N-(5'-Phospho-D-1'-ribulosylformimino)-5-amino-1-(5''-phospho-D-ribosyl)-4-imidazolecarboxamide + L-Glutamine <=> D-erythro-1-(Imidazol-4-yl)glycerol 3-phosphate + 1-(5'-Phosphoribosyl)-5-amino-4-imidazolecarboxamide + L-Glutamate (R04558, EC 4.3.2.10). Catalysed by imidazole glycerol-phosphate synthase subunit HisF: A8A57_13715; imidazole glycerol-phosphate synthase subunit HisH: A8A57_13705.
6) D-erythro-1-(Imidazol-4-yl)glycerol 3-phosphate => 3-(Imidazol-4-yl)-2-oxopropyl phosphate. D-erythro-1-(Imidazol-4-yl)glycerol 3-phosphate <=> 3-(Imidazol-4-yl)-2-oxopropyl phosphate + H2O (R03457, EC 4.2.1.19). Catalysed by imidazoleglycerol-phosphate dehydratase / histidinol-phosphatase: A8A57_13700.
7) 3-(Imidazol-4-yl)-2-oxopropyl phosphate => L-Histidinol phosphate. L-Histidinol phosphate + 2-Oxoglutarate <=> 3-(Imidazol-4-yl)-2-oxopropyl phosphate + L-Glutamate (R03243, EC 2.6.1.9). Catalysed by histidinol-phosphate aminotransferase: A8A57_13695.
8) L-Histidinol phosphate => L-Histidinol. L-Histidinol phosphate + H2O <=> L-Histidinol + Orthophosphate (R03013, EC 3.1.3.15). Catalysed by imidazoleglycerol-phosphate dehydratase / histidinol-phosphatase: A8A57_13700.
9) L-Histidinol => L-Histidinal. L-Histidinol + NAD+ <=> L-Histidinal + NADH + H+ (R03012, EC 1.1.1.23). Catalysed by histidinol dehydrogenase: A8A57_13690.
10) L-Histidinal => L-Histidine. L-Histidinal + H2O + NAD+ <=> L-Histidine + NADH + H+ (R01163, EC 1.1.1.23). Catalysed by histidinol dehydrogenase: A8A57_13690.

Shikimate pathway, phosphoenolpyruvate + erythrose-4P => chorismate (module M00022, complete in this genome):
1) Phosphoenolpyruvate + D-Erythrose 4-phosphate => 2-Dehydro-3-deoxy-D-arabino-heptonate 7-phosphate. Phosphoenolpyruvate + D-Erythrose 4-phosphate + H2O <=> 2-Dehydro-3-deoxy-D-arabino-heptonate 7-phosphate + Orthophosphate (R01826, EC 2.5.1.54). Catalysed by 3-deoxy-7-phosphoheptulonate synthase: A8A57_06655, A8A57_09140, A8A57_15920.
2) 2-Dehydro-3-deoxy-D-arabino-heptonate 7-phosphate => 3-Dehydroquinate. 2-Dehydro-3-deoxy-D-arabino-heptonate 7-phosphate <=> 3-Dehydroquinate + Orthophosphate (R03083, EC 4.2.3.4). Catalysed by 3-dehydroquinate synthase: A8A57_19785.
3) 3-Dehydroquinate => 3-Dehydroshikimate. 3-Dehydroquinate <=> 3-Dehydroshikimate + H2O (R03084, EC 4.2.1.10). Catalysed by 3-dehydroquinate dehydratase II: A8A57_19185.
4) 3-Dehydroshikimate => Shikimate. Shikimate + NADP+ <=> 3-Dehydroshikimate + NADPH + H+ (R02413, EC 1.1.1.25). Catalysed by shikimate dehydrogenase: A8A57_19325.
5) Shikimate => Shikimate 3-phosphate. ATP + Shikimate <=> ADP + Shikimate 3-phosphate (R02412, EC 2.7.1.71). Catalysed by shikimate kinase: A8A57_04550, A8A57_19790.
6) Shikimate 3-phosphate => 5-O-(1-Carboxyvinyl)-3-phosphoshikimate. Phosphoenolpyruvate + Shikimate 3-phosphate <=> Orthophosphate + 5-O-(1-Carboxyvinyl)-3-phosphoshikimate (R03460, EC 2.5.1.19). Catalysed by 3-phosphoshikimate 1-carboxyvinyltransferase: A8A57_07680.
7) 5-O-(1-Carboxyvinyl)-3-phosphoshikimate => Chorismate. 5-O-(1-Carboxyvinyl)-3-phosphoshikimate <=> Chorismate + Orthophosphate (R01714, EC 4.2.3.5). Catalysed by chorismate synthase: A8A57_14960.

Tryptophan biosynthesis, chorismate => tryptophan (module M00023, complete in this genome):
1) Chorismate => Anthranilate. Chorismate + Ammonia <=> Anthranilate + Pyruvate + H2O (R00985, EC 4.1.3.27). Catalysed by anthranilate synthase component I: A8A57_11835; anthranilate synthase/phosphoribosyltransferase: A8A57_11840. Alternatively: Chorismate + L-Glutamine <=> Anthranilate + Pyruvate + L-Glutamate (R00986, EC 4.1.3.27). Catalysed by anthranilate synthase component I: A8A57_11835; anthranilate synthase/phosphoribosyltransferase: A8A57_11840.
2) Anthranilate => N-(5-Phospho-D-ribosyl)anthranilate. N-(5-Phospho-D-ribosyl)anthranilate + Diphosphate <=> Anthranilate + 5-Phospho-alpha-D-ribose 1-diphosphate (R01073, EC 2.4.2.18). Catalysed by anthranilate synthase/phosphoribosyltransferase: A8A57_11840.
3) N-(5-Phospho-D-ribosyl)anthranilate <=> 1-(2-Carboxyphenylamino)-1-deoxy-D-ribulose 5-phosphate (R03509, EC 5.3.1.24). Catalysed by indole-3-glycerol phosphate synthase / phosphoribosylanthranilate isomerase: A8A57_11845.
4) 1-(2-Carboxyphenylamino)-1-deoxy-D-ribulose 5-phosphate => Indoleglycerol phosphate. 1-(2-Carboxyphenylamino)-1-deoxy-D-ribulose 5-phosphate <=> Indoleglycerol phosphate + CO2 + H2O (R03508, EC 4.1.1.48). Catalysed by indole-3-glycerol phosphate synthase / phosphoribosylanthranilate isomerase: A8A57_11845.
5) Indoleglycerol phosphate => L-Tryptophan. L-Serine + Indoleglycerol phosphate <=> L-Tryptophan + D-Glyceraldehyde 3-phosphate + H2O (R02722, EC 4.2.1.20). Catalysed by tryptophan synthase alpha chain: A8A57_11855; tryptophan synthase beta chain: A8A57_11850.

Glycolysis, core module involving three-carbon compounds (module M00002, complete in this genome):
1) Glycerone phosphate <=> D-Glyceraldehyde 3-phosphate. D-Glyceraldehyde 3-phosphate <=> Glycerone phosphate (R01015, EC 5.3.1.1). Catalysed by triosephosphate isomerase (TIM): A8A57_21125.
2) D-Glyceraldehyde 3-phosphate <=> 3-Phospho-D-glyceroyl phosphate. D-Glyceraldehyde 3-phosphate + Orthophosphate + NAD+ <=> 3-Phospho-D-glyceroyl phosphate + NADH + H+ (R01061, EC 1.2.1.12). Catalysed by glyceraldehyde 3-phosphate dehydrogenase (phosphorylating): A8A57_08745, A8A57_10415.
3) 3-Phospho-D-glyceroyl phosphate <=> 3-Phospho-D-glycerate. ATP + 3-Phospho-D-glycerate <=> ADP + 3-Phospho-D-glyceroyl phosphate (R01512, EC 2.7.2.3). Catalysed by phosphoglycerate kinase: A8A57_17320.
4) 3-Phospho-D-glycerate <=> 2-Phospho-D-glycerate. 2-Phospho-D-glycerate <=> 3-Phospho-D-glycerate (R01518, EC 5.4.2.11, 5.4.2.12). Catalysed by 2,3-bisphosphoglycerate-dependent phosphoglycerate mutase: gpmA (A8A57_06660); 2,3-bisphosphoglycerate-independent phosphoglycerate mutase: A8A57_00755; 2,3-bisphosphoglycerate-dependent phosphoglycerate mutase: A8A57_03215.
5) 2-Phospho-D-glycerate <=> Phosphoenolpyruvate. 2-Phospho-D-glycerate <=> Phosphoenolpyruvate + H2O (R00658, EC 4.2.1.11). Catalysed by enolase 1/2/3: A8A57_16765.
6) Phosphoenolpyruvate => Pyruvate. ATP + Pyruvate <=> ADP + Phosphoenolpyruvate (R00200, EC 2.7.1.40). Catalysed by pyruvate kinase: A8A57_09340, A8A57_12900.

Ornithine biosynthesis, glutamate => ornithine (module M00028, complete in this genome):
1) L-Glutamate => N-Acetyl-L-glutamate. Acetyl-CoA + L-Glutamate <=> CoA + N-Acetyl-L-glutamate (R00259, EC 2.3.1.1). Catalysed by amino-acid N-acetyltransferase: A8A57_16920.
2) N-Acetyl-L-glutamate => N-Acetyl-L-glutamate 5-phosphate. ATP + N-Acetyl-L-glutamate <=> ADP + N-Acetyl-L-glutamate 5-phosphate (R02649, EC 2.7.2.8). Catalysed by acetylglutamate kinase: A8A57_20995.
3) N-Acetyl-L-glutamate 5-phosphate => N-Acetyl-L-glutamate 5-semialdehyde. N-Acetyl-L-glutamate 5-semialdehyde + Orthophosphate + NADP+ <=> N-Acetyl-L-glutamate 5-phosphate + NADPH + H+ (R03443, EC 1.2.1.38). Catalysed by N-acetyl-gamma-glutamyl-phosphate reductase: A8A57_21000.
4) N-Acetyl-L-glutamate 5-semialdehyde => N-Acetylornithine. N-Acetylornithine + 2-Oxoglutarate <=> N-Acetyl-L-glutamate 5-semialdehyde + L-Glutamate (R02283, EC 2.6.1.11). Catalysed by acetylornithine/N-succinyldiaminopimelate aminotransferase: A8A57_19705.
5) N-Acetylornithine => L-Ornithine. N-Acetylornithine + H2O <=> Acetate + L-Ornithine (R00669, EC 3.5.1.16). Catalysed by acetylornithine deacetylase: A8A57_21005.

Pentose phosphate pathway, non-oxidative phase, fructose-6P => ribose-5P (module M00007, complete in this genome):
1) D-Fructose 6-phosphate + D-Glyceraldehyde 3-phosphate <=> D-Erythrose 4-phosphate + D-Xylulose 5-phosphate (R01067, EC 2.2.1.1). Catalysed by transketolase: A8A57_14780, A8A57_14785, A8A57_15280, A8A57_17360.
2) D-Erythrose 4-phosphate + D-Fructose 6-phosphate <=> Sedoheptulose 7-phosphate + D-Glyceraldehyde 3-phosphate. Sedoheptulose 7-phosphate + D-Glyceraldehyde 3-phosphate <=> D-Erythrose 4-phosphate + D-Fructose 6-phosphate (R08575, EC 2.2.1.2). Catalysed by transaldolase: A8A57_03285, A8A57_15275.
3) Sedoheptulose 7-phosphate + D-Glyceraldehyde 3-phosphate <=> D-Ribose 5-phosphate + D-Xylulose 5-phosphate (R01641, EC 2.2.1.1). Catalysed by transketolase: A8A57_14780, A8A57_14785, A8A57_15280, A8A57_17360.
4) D-Xylulose 5-phosphate <=> D-Ribulose 5-phosphate. D-Ribulose 5-phosphate <=> D-Xylulose 5-phosphate (R01529, EC 5.1.3.1). Catalysed by ribulose-phosphate 3-epimerase: A8A57_19770.
5) D-Ribulose 5-phosphate <=> D-Ribose 5-phosphate. D-Ribose 5-phosphate <=> D-Ribulose 5-phosphate (R01056, EC 5.3.1.6). Catalysed by ribose 5-phosphate isomerase A: A8A57_17285; ribose 5-phosphate isomerase B: A8A57_01715.

Serine biosynthesis, glycerate-3P => serine (module M00020, complete in this genome):
1) 3-Phospho-D-glycerate <=> 3-Phosphonooxypyruvate. 3-Phospho-D-glycerate + NAD+ <=> 3-Phosphonooxypyruvate + NADH + H+ (R01513, EC 1.1.1.95). Catalysed by D-3-phosphoglycerate dehydrogenase / 2-oxoglutarate reductase: A8A57_17280.
2) 3-Phosphonooxypyruvate <=> O-Phospho-L-serine. O-Phospho-L-serine + 2-Oxoglutarate <=> 3-Phosphonooxypyruvate + L-Glutamate (R04173, EC 2.6.1.52). Catalysed by phosphoserine aminotransferase: A8A57_07675.
3) O-Phospho-L-serine => L-Serine. O-Phospho-L-serine + H2O <=> L-Serine + Orthophosphate (R00582, EC 3.1.3.3). Catalysed by phosphoserine phosphatase: A8A57_03170.

Phenylalanine biosynthesis, chorismate => phenylpyruvate => phenylalanine (module M00024, complete in this genome):
1) Chorismate <=> Prephenate (R01715, EC 5.4.99.5). Catalysed by chorismate mutase / prephenate dehydratase: A8A57_15905; chorismate mutase / prephenate dehydrogenase: tyrA (A8A57_15915).
2) Prephenate => Phenylpyruvate. Prephenate <=> Phenylpyruvate + H2O + CO2 (R01373, EC 4.2.1.51). Catalysed by chorismate mutase / prephenate dehydratase: A8A57_15905.
3) Phenylpyruvate => L-Phenylalanine. L-Phenylalanine + 2-Oxoglutarate <=> Phenylpyruvate + L-Glutamate (R00694, EC 2.6.1.1, 2.6.1.57, 2.6.1.9). Catalysed by aspartate aminotransferase: A8A57_07775; histidinol-phosphate aminotransferase: A8A57_13695; aromatic-amino-acid transaminase: A8A57_01515.

Tyrosine biosynthesis, chorismate => HPP => tyrosine (module M00025, complete in this genome):
1) Chorismate => Prephenate. Reaction R01715 (A8A57_15905, tyrA), as in step 1 of module M00024.
2) Prephenate => 3-(4-Hydroxyphenyl)pyruvate. Prephenate + NAD+ <=> 3-(4-Hydroxyphenyl)pyruvate + CO2 + NADH + H+ (R01728, EC 1.3.1.12). Catalysed by chorismate mutase / prephenate dehydrogenase: tyrA.
3) 3-(4-Hydroxyphenyl)pyruvate => L-Tyrosine. L-Tyrosine + 2-Oxoglutarate <=> 3-(4-Hydroxyphenyl)pyruvate + L-Glutamate (R00734, EC 2.6.1.1, 2.6.1.57, 2.6.1.9). Catalysed by aspartate aminotransferase: A8A57_07775; histidinol-phosphate aminotransferase: A8A57_13695; aromatic-amino-acid transaminase: A8A57_01515.

Citrate cycle, first carbon oxidation, oxaloacetate => 2-oxoglutarate (module M00010, complete in this genome):
1) Oxaloacetate + Acetyl-CoA => Citrate. Citrate + CoA <=> Acetyl-CoA + H2O + Oxaloacetate (R00351, EC 2.3.3.1). Catalysed by citrate synthase: A8A57_06490.
2) Citrate => Isocitrate. Citrate <=> cis-Aconitate + H2O (R01325, EC 4.2.1.3). Catalysed by aconitate hydratase: A8A57_10875, A8A57_11770; aconitate hydratase 2 / 2-methylisocitrate dehydratase: A8A57_03805. Then: Isocitrate <=> cis-Aconitate + H2O (R01900, EC 4.2.1.3). Catalysed by aconitate hydratase: A8A57_10875, A8A57_11770; aconitate hydratase 2 / 2-methylisocitrate dehydratase: A8A57_03805. Alternatively: Citrate <=> Isocitrate (R01324, EC 4.2.1.3). Catalysed by aconitate hydratase: A8A57_10875, A8A57_11770; aconitate hydratase 2 / 2-methylisocitrate dehydratase: A8A57_03805.
3) Isocitrate => 2-Oxoglutarate. Isocitrate + NADP+ <=> Oxalosuccinate + NADPH + H+ (R01899, EC 1.1.1.42). Catalysed by isocitrate dehydrogenase: A8A57_08635. Then: Oxalosuccinate <=> 2-Oxoglutarate + CO2 (R00268, EC 1.1.1.42). Catalysed by isocitrate dehydrogenase: A8A57_08635. Alternatively: Isocitrate + NADP+ <=> 2-Oxoglutarate + CO2 + NADPH + H+ (R00267, EC 1.1.1.42). Catalysed by isocitrate dehydrogenase: A8A57_08635.

Proline biosynthesis, glutamate => proline (module M00015, complete in this genome):
1) L-Glutamate => L-Glutamyl 5-phosphate. ATP + L-Glutamate <=> ADP + L-Glutamyl 5-phosphate (R00239, EC 2.7.2.11). Catalysed by glutamate 5-kinase: A8A57_04360.
2) L-Glutamyl 5-phosphate => L-Glutamate 5-semialdehyde. L-Glutamate 5-semialdehyde + Orthophosphate + NADP+ <=> L-Glutamyl 5-phosphate + NADPH + H+ (R03313, EC 1.2.1.41). Catalysed by glutamate-5-semialdehyde dehydrogenase: A8A57_04365.
3) L-Glutamate 5-semialdehyde => (S)-1-Pyrroline-5-carboxylate. L-Glutamate 5-semialdehyde <=> (S)-1-Pyrroline-5-carboxylate + H2O (R03314). Non-enzymatic.
4) (S)-1-Pyrroline-5-carboxylate => L-Proline. L-Proline + NADP+ <=> (S)-1-Pyrroline-5-carboxylate + NADPH + H+ (R01251, EC 1.5.1.2). Catalysed by pyrroline-5-carboxylate reductase: A8A57_04540.

Arginine biosynthesis, ornithine => arginine (module M00844, complete in this genome):
1) Carbamoyl phosphate + L-Ornithine => L-Citrulline. Carbamoyl phosphate + L-Ornithine <=> Orthophosphate + L-Citrulline (R01398, EC 2.1.3.3). Catalysed by ornithine carbamoyltransferase: A8A57_02545, A8A57_02570.
2) L-Citrulline + L-Aspartate => N-(L-Arginino)succinate. ATP + L-Citrulline + L-Aspartate <=> AMP + Diphosphate + N-(L-Arginino)succinate (R01954, EC 6.3.4.5). Catalysed by argininosuccinate synthase: A8A57_18680.
3) N-(L-Arginino)succinate => L-Arginine + Fumarate. N-(L-Arginino)succinate <=> Fumarate + L-Arginine (R01086, EC 4.3.2.1). Catalysed by argininosuccinate lyase: A8A57_20990.

Cysteine biosynthesis, serine => cysteine (module M00021, complete in this genome):
1) L-Serine => O-Acetyl-L-serine. L-Serine + Acetyl-CoA <=> O-Acetyl-L-serine + CoA (R00586, EC 2.3.1.30). Catalysed by serine O-acetyltransferase: A8A57_00780.
2) O-Acetyl-L-serine + Hydrogen sulfide => L-Cysteine. O-Acetyl-L-serine + Hydrogen sulfide <=> L-Cysteine + Acetate (R00897, EC 2.5.1.47). Catalysed by cysteine synthase: A8A57_04930, A8A57_15190.

Isoleucine biosynthesis, pyruvate => 2-oxobutanoate (module M00535, partly present):
1) Pyruvate => (R)-2-Methylmalate. Reaction R07399. No gene is listed for this step.
2) (R)-2-Methylmalate => 2-Methylmaleate. (R)-2-Methylmalate <=> 2-Methylmaleate + H2O (R03896, EC 4.2.1.35). Catalysed by 3-isopropylmalate/(R)-2-methylmalate dehydratase large subunit: A8A57_03575; 3-isopropylmalate/(R)-2-methylmalate dehydratase small subunit: A8A57_03570.
3) 2-Methylmaleate => D-erythro-3-Methylmalate. 2-Methylmaleate + H2O <=> D-erythro-3-Methylmalate (R03898, EC 4.2.1.35). Catalysed by 3-isopropylmalate/(R)-2-methylmalate dehydratase large subunit: A8A57_03575; 3-isopropylmalate/(R)-2-methylmalate dehydratase small subunit: A8A57_03570.
4) D-erythro-3-Methylmalate => 2-Oxobutanoate. 2-Oxobutanoate + CO2 + NADH + H+ <=> D-erythro-3-Methylmalate + NAD+ (R00994, EC 1.1.1.85). Catalysed by 3-isopropylmalate dehydrogenase: A8A57_03580, A8A57_10900.

Cysteine biosynthesis, methionine => cysteine (module M00609, partly present):
1) L-Methionine => S-Adenosyl-L-methionine. Orthophosphate + Diphosphate + S-Adenosyl-L-methionine <=> ATP + L-Methionine + H2O (R00177, EC 2.5.1.6). Catalysed by S-adenosylmethionine synthetase: A8A57_17460.
2) S-Adenosyl-L-methionine => S-Adenosyl-L-homocysteine. Reaction R10404. No gene is listed for this step.
3) S-Adenosyl-L-homocysteine => S-Ribosyl-L-homocysteine. S-Adenosyl-L-homocysteine + H2O <=> S-Ribosyl-L-homocysteine + Adenine (R00194, EC 3.2.2.9). Catalysed by adenosylhomocysteine nucleosidase: A8A57_03990.
4) S-Ribosyl-L-homocysteine => L-Homocysteine. S-Ribosyl-L-homocysteine <=> (S)-4,5-Dihydroxypentane-2,3-dione + L-Homocysteine (R01291, EC 4.4.1.21). Catalysed by S-ribosylhomocysteine lyase: A8A57_16355.
5) L-Homocysteine => L-Cystathionine. Reaction R10305. No gene is listed for this step.
6) L-Cystathionine => L-Cysteine. Reaction R01001. No gene is listed for this step.

Formaldehyde assimilation, ribulose monophosphate pathway (module M00345, partly present):
1) D-Ribulose 5-phosphate + Formaldehyde <=> D-arabino-Hex-3-ulose 6-phosphate. Reaction R05338. No gene is listed for this step.
2) D-arabino-Hex-3-ulose 6-phosphate <=> D-Fructose 6-phosphate. Reaction R05339. No gene is listed for this step.
3) D-Fructose 6-phosphate <=> D-Fructose 1,6-bisphosphate. ATP + D-Fructose 6-phosphate <=> ADP + D-Fructose 1,6-bisphosphate (R00756, EC 2.7.1.11). Catalysed by 6-phosphofructokinase 1: A8A57_21145; 6-phosphofructokinase 2: A8A57_09015.
4) D-Fructose 1,6-bisphosphate <=> D-Glyceraldehyde 3-phosphate. D-Fructose 1,6-bisphosphate <=> Glycerone phosphate + D-Glyceraldehyde 3-phosphate (R01068, EC 4.1.2.13). Catalysed by fructose-bisphosphate aldolase, class II: A8A57_01655, A8A57_17315; fructose-bisphosphate aldolase, class I: A8A57_14070.

Further reactions:
  N-Acetyl-L-citrulline => L-Citrulline. N-Acetyl-L-citrulline + H2O <=> Acetate + L-Citrulline (R09107, EC 3.5.1.16). Catalysed by acetylornithine deacetylase: A8A57_21005.
  L-Threonine => 2-Oxobutanoate. L-Threonine <=> 2-Oxobutanoate + Ammonia (R00996, EC 4.3.1.19). Catalysed by threonine dehydratase: A8A57_18465, A8A57_20880.
  O-Phospho-L-homoserine => L-Threonine. O-Phospho-L-homoserine + H2O <=> L-Threonine + Orthophosphate (R01466, EC 4.2.3.1). Catalysed by threonine synthase: A8A57_03265.
  Prephenate => L-Arogenate. Oxaloacetate + L-Arogenate <=> L-Aspartate + Prephenate (R01731, EC 2.6.1.57). Catalysed by aromatic-amino-acid transaminase: A8A57_01515.
  L-Arogenate => L-Phenylalanine. L-Arogenate <=> L-Phenylalanine + H2O + CO2 (R00691, EC 4.2.1.51). Catalysed by chorismate mutase / prephenate dehydratase: A8A57_15905.
  D-Ribose 5-phosphate => 5-Phospho-alpha-D-ribose 1-diphosphate. ATP + D-Ribose 5-phosphate <=> AMP + 5-Phospho-alpha-D-ribose 1-diphosphate (R01049, EC 2.7.6.1). Catalysed by ribose-phosphate pyrophosphokinase: A8A57_12220.
  L-Aspartate 4-semialdehyde => L-2,4-Diaminobutanoate. L-Glutamate + L-Aspartate 4-semialdehyde <=> 2-Oxoglutarate + L-2,4-Diaminobutanoate (R06977, EC 2.6.1.76). Catalysed by diaminobutyrate-2-oxoglutarate transaminase: A8A57_14125.
  3-Methyl-2-oxobutanoic acid => alpha-Isopropylmalate. alpha-Isopropylmalate + CoA <=> Acetyl-CoA + 3-Methyl-2-oxobutanoic acid + H2O (R01213, EC 2.3.3.13). Catalysed by 2-isopropylmalate synthase: A8A57_03585, A8A57_16345.
  alpha-Isopropylmalate => (2R,3S)-3-Isopropylmalate. (2R,3S)-3-Isopropylmalate <=> alpha-Isopropylmalate (R10170, EC 4.2.1.33). Catalysed by 3-isopropylmalate/(R)-2-methylmalate dehydratase large subunit: A8A57_03575; 3-isopropylmalate/(R)-2-methylmalate dehydratase small subunit: A8A57_03570.
  (2R,3S)-3-Isopropylmalate => 4-Methyl-2-oxopentanoate. (2R,3S)-3-Isopropylmalate + NAD+ <=> 4-Methyl-2-oxopentanoate + CO2 + NADH + H+ (R10052, EC 1.1.1.85). Catalysed by 3-isopropylmalate dehydrogenase: A8A57_03580, A8A57_10900.
  L-Aspartate <=> Oxaloacetate. L-Aspartate + 2-Oxoglutarate <=> Oxaloacetate + L-Glutamate (R00355, EC 2.6.1.1). Catalysed by aspartate aminotransferase: A8A57_07775.
  L-Aspartate => L-Asparagine. ATP + L-Aspartate + Ammonia <=> AMP + Diphosphate + L-Asparagine (R00483, EC 6.3.1.1). Catalysed by aspartate--ammonia ligase: A8A57_00060.
  L-Aspartate => L-Asparagine. ATP + L-Aspartate + L-Glutamine + H2O <=> AMP + Diphosphate + L-Asparagine + L-Glutamate (R00578, EC 6.3.5.4). Catalysed by asparagine synthase (glutamine-hydrolysing): asnB (A8A57_06310).
  L-Glutamate => L-Glutamine. ATP + L-Glutamate + Ammonia <=> ADP + Orthophosphate + L-Glutamine (R00253, EC 6.3.1.2). Catalysed by glutamine synthetase: A8A57_21435.
  L-Glutamine => L-Glutamate. 2 L-Glutamate + NADP+ <=> L-Glutamine + 2-Oxoglutarate + NADPH + H+ (R00114, EC 1.4.1.13). Catalysed by glutamate synthase (NADPH) large chain: A8A57_19000; glutamate synthase (NADPH) small chain: A8A57_19005.
  L-Threonine <=> Glycine. L-Threonine <=> Glycine + Acetaldehyde (R00751, EC 4.1.2.48). Catalysed by threonine aldolase: A8A57_07480.
  Glycine <=> L-Serine. 5,10-Methylenetetrahydrofolate + Glycine + H2O <=> Tetrahydrofolate + L-Serine (R00945, EC 2.1.2.1). Catalysed by glycine hydroxymethyltransferase: A8A57_15670.
  L-Serine => Pyruvate. L-Serine <=> Pyruvate + Ammonia (R00220, EC 4.3.1.17, 4.3.1.19). Catalysed by L-serine dehydratase: A8A57_12390, A8A57_16850; threonine dehydratase: A8A57_18465, A8A57_20880.
  2-Oxoglutarate <=> L-Glutamate. L-Alanine + 2-Oxoglutarate <=> Pyruvate + L-Glutamate (R00258, EC 2.6.1.2). Catalysed by alanine-synthesizing transaminase: A8A57_14740.
  (S)-1-Pyrroline-5-carboxylate => L-Proline. L-Proline + NAD+ <=> (S)-1-Pyrroline-5-carboxylate + NADH + H+ (R01248, EC 1.5.1.2). Catalysed by pyrroline-5-carboxylate reductase: A8A57_04540.
  O-Phospho-L-serine => L-Cysteine. O-Phospho-L-serine + Hydrogen sulfide <=> L-Cysteine + Orthophosphate (R07274, EC 2.5.1.47). Catalysed by cysteine synthase: A8A57_04930, A8A57_15190.
  O-Acetyl-L-serine => S-Sulfo-L-cysteine. O-Acetyl-L-serine + Thiosulfate <=> S-Sulfo-L-cysteine + Acetate (R03132, EC 2.5.1.144). Catalysed by S-sulfo-L-cysteine synthase (O-acetyl-L-serine-dependent): A8A57_15215.
  L-Histidinol => L-Histidine. L-Histidinol + 2 NAD+ + H2O <=> L-Histidine + 2 NADH + 2 H+ (R01158, EC 1.1.1.23). Catalysed by histidinol dehydrogenase: A8A57_13690.
  L-Leucine <=> 4-Methyl-2-oxopentanoate. L-Leucine + 2-Oxoglutarate <=> 4-Methyl-2-oxopentanoate + L-Glutamate (R01090, EC 2.6.1.42). Catalysed by branched-chain amino acid aminotransferase: A8A57_20890.

Modules complete in this genome:
  Valine/isoleucine biosynthesis, pyruvate => valine / 2-oxobutanoate => isoleucine (M00019)
  Serine biosynthesis, glycerate-3P => serine (M00020)
  Cysteine biosynthesis, serine => cysteine (M00021)
  Shikimate pathway, phosphoenolpyruvate + erythrose-4P => chorismate (M00022)
  Tryptophan biosynthesis, chorismate => tryptophan (M00023)
  Phenylalanine biosynthesis, chorismate => phenylpyruvate => phenylalanine (M00024)
  Tyrosine biosynthesis, chorismate => HPP => tyrosine (M00025)
  Histidine biosynthesis, PRPP => histidine (M00026)
  Ornithine biosynthesis, glutamate => ornithine (M00028)
  Citrate cycle, first carbon oxidation, oxaloacetate => 2-oxoglutarate (M00010)
  Glycolysis, core module involving three-carbon compounds (M00002)
  PRPP biosynthesis, ribose-5P => PRPP (M00005)
  Pentose phosphate pathway, non-oxidative phase, fructose-6P => ribose-5P (M00007)
  Proline biosynthesis, glutamate => proline (M00015)
  Lysine biosynthesis, succinyl-DAP pathway, aspartate => lysine (M00016)
  Methionine biosynthesis, aspartate => homoserine => methionine (M00017)
  Threonine biosynthesis, aspartate => homoserine => threonine (M00018)
  Isoleucine biosynthesis, threonine => 2-oxobutanoate => isoleucine (M00570)
  Leucine biosynthesis, 2-oxoisovalerate => 2-oxoisocaproate (M00432)
  Arginine biosynthesis, ornithine => arginine (M00844)
